One subsystem of Model Exported from COBRA Toolbox (hongzhonglu/yeast_GEM_multi_omics_analysis), a genome-scale metabolic model of Saccharomyces cerevisiae S288C: 29 reactions and 6 genes.

- H+ + 3-oxotetradecanoyl-CoA + NADPH → NADP(+) + (S)-3-hydroxytetradecanoyl-CoA in the cytoplasm. B-ketoacyl-CoA reductase ((S)-3-hydroxytetradecanoyl-CoA), encoded by IFA38 [YBR159W].
- (S)-3-hydroxytetradecanoyl-CoA ⇌ H2O + trans-tetradec-2-enoyl-CoA in the cytoplasm. B-hydroxyacyl-CoA dehydratase (trans-tetradec-2-enoyl-CoA), encoded by PHS1 [YJL097W].
- H+ + NADPH + trans-tetradec-2-enoyl-CoA → myristoyl-CoA + NADP(+) in the cytoplasm. trans-2-enoyl-CoA reductase (n-C14:0CoA), encoded by TSC13 [YDL015C].
- H+ + 3-oxopalmitoyl-CoA + NADPH → NADP(+) + (S)-3-hydroxypalmitoyl-CoA in the cytoplasm. B-ketoacyl-CoA reductase ((S)-3-hydroxypalmitoyl-CoA), encoded by IFA38 [YBR159W].
- (S)-3-hydroxypalmitoyl-CoA ⇌ H2O + trans-hexadec-2-enoyl-CoA in the cytoplasm. B-hydroxyacyl-CoA dehydratase (trans-hexadec-2-enoyl-CoA), encoded by PHS1 [YJL097W].
- H+ + NADPH + trans-hexadec-2-enoyl-CoA → palmitoyl-CoA + NADP(+) in the cytoplasm. trans-2-enoyl-CoA reductase (n-C16:0CoA), encoded by TSC13 [YDL015C].
- malonyl-CoA + H+ + palmitoyl-CoA → CO2 + CoA + 3-oxooctadecanoyl-CoA in the cytoplasm. elongase II (3-oxooctadecanoyl-CoA), encoded by ELO2 [YCR034W].
- H+ + 3-oxooctadecanoyl-CoA + NADPH → NADP(+) + 3-hydroxyoctadecanoyl-CoA in the cytoplasm. B-ketoacyl-CoA reductase (3-hydroxyoctadecanoyl-CoA), encoded by IFA38 [YBR159W].
- 3-hydroxyoctadecanoyl-CoA ⇌ H2O + trans-octadec-2-enoyl-CoA in the cytoplasm. B-hydroxyacyl-CoA dehydratase (trans-octadec-2-enoyl-CoA), encoded by PHS1 [YJL097W].
- H+ + NADPH + trans-octadec-2-enoyl-CoA → stearoyl-CoA + NADP(+) in the cytoplasm. trans-2-enoyl-CoA reductase (n-C18:0CoA), encoded by TSC13 [YDL015C].
- malonyl-CoA + H+ + stearoyl-CoA → CO2 + CoA + 3-oxoicosanoyl-CoA in the cytoplasm. elongase II or III (3-oxoicosanoyl-CoA), encoded by ELO2 [YCR034W] or ELO3 [YLR372W].
- H+ + 3-oxoicosanoyl-CoA + NADPH → NADP(+) + 3-hydroxyicosanoyl-CoA in the cytoplasm. B-ketoacyl-CoA reductase (3-hydroxyicosanoyl-CoA), encoded by IFA38 [YBR159W].
- 3-hydroxyicosanoyl-CoA ⇌ H2O + trans-icos-2-enoyl-CoA in the cytoplasm. B-hydroxyacyl-CoA dehydratase (trans-icos-2-enoyl-CoA), encoded by PHS1 [YJL097W].
- H+ + NADPH + trans-icos-2-enoyl-CoA → icosanoyl-CoA + NADP(+) in the cytoplasm. trans-2-enoyl-CoA reductase (n-C20:0CoA), encoded by TSC13 [YDL015C].
- malonyl-CoA + H+ + icosanoyl-CoA → CO2 + CoA + 3-oxodocosanoyl-CoA in the cytoplasm. elongase II or III (3-oxodocosanoyl-CoA), encoded by ELO2 [YCR034W] or ELO3 [YLR372W].
- H+ + 3-oxodocosanoyl-CoA + NADPH → NADP(+) + 3-hydroxydocosanoyl-CoA in the cytoplasm. B-ketoacyl-CoA reductase (3-hydroxydocosanoyl-CoA), encoded by IFA38 [YBR159W].
- 3-hydroxydocosanoyl-CoA ⇌ H2O + trans-docos-2-enoyl-CoA in the cytoplasm. B-hydroxyacyl-CoA dehydratase (trans-docos-2-enoyl-CoA), encoded by PHS1 [YJL097W].
- H+ + NADPH + trans-docos-2-enoyl-CoA → docosanoyl-CoA + NADP(+) in the cytoplasm. trans-2-enoyl-CoA reductase (n-C22:0CoA), encoded by TSC13 [YDL015C].
- malonyl-CoA + H+ + docosanoyl-CoA → CO2 + CoA + 3-oxotetracosanoyl-CoA in the cytoplasm. elongase II or III (3-oxotetracosanoyl-CoA), encoded by ELO2 [YCR034W] or ELO3 [YLR372W].
- H+ + 3-oxotetracosanoyl-CoA + NADPH → NADP(+) + 3-hydroxytetracosanoyl-CoA in the cytoplasm. B-ketoacyl-CoA reductase (3-hydroxytetracosanoyl-CoA), encoded by IFA38 [YBR159W]. MetaNetX ID curated (PR #220)
- 3-hydroxytetracosanoyl-CoA → H2O + trans-tetracos-2-enoyl-CoA in the cytoplasm. B-hydroxyacyl-CoA dehydratase (trans-tetracos-2-enoyl-CoA), encoded by PHS1 [YJL097W]. MetaNetX ID curated (PR #220) | rxnDirection curated (PR #227)
- H+ + NADPH + trans-tetracos-2-enoyl-CoA → tetracosanoyl-CoA + NADP(+) in the cytoplasm. trans-2-enoyl-CoA reductase (n-C24:0CoA), encoded by TSC13 [YDL015C].
- malonyl-CoA + H+ + tetracosanoyl-CoA → CO2 + CoA + 3-oxohexacosanoyl-CoA in the cytoplasm. elongase III (3-oxohexacosanoyl-CoA), encoded by ELO3 [YLR372W].
- H+ + 3-oxohexacosanoyl-CoA + NADPH → NADP(+) + (S)-3-hydroxyhexacosanoyl-CoA in the cytoplasm. B-ketoacyl-CoA reductase ((S)-3-hydroxyhexacosanoyl-CoA), encoded by IFA38 [YBR159W].
- (S)-3-hydroxyhexacosanoyl-CoA ⇌ H2O + trans-hexacos-2-enoyl-CoA in the cytoplasm. B-hydroxyacyl-CoA dehydratase (trans-hexacos-2-enoyl-CoA), encoded by PHS1 [YJL097W].
- H+ + NADPH + trans-hexacos-2-enoyl-CoA → NADP(+) + hexacosanoyl-CoA in the cytoplasm. trans-2-enoyl-CoA reductase (n-C26:0CoA), encoded by TSC13 [YDL015C].
- H+ + stearoyl-CoA + oxygen + NADH → 2 H2O + NAD + oleoyl-CoA in the cytoplasm. stearoyl-CoA desaturase (n-C18:0CoA -> n-C18:1CoA), ER membrane, encoded by OLE1 [YGL055W].
- H+ + palmitoyl-CoA + oxygen + NADH → 2 H2O + palmitoleoyl-CoA(4-) + NAD in the cytoplasm. palmitoyl-CoA desaturase (n-C16:0CoA -> n-C16:1CoA), ER membrane, encoded by OLE1 [YGL055W].
- H2O + trans-2,cis-9-octadecadienoyl-CoA → CoA + H+ + (9Z,12Z)-octadecadienoate in the cytoplasm. palmitoyl-CoA hydrolase, no gene assigned. metabolites observed in metabolomics data (PR #156)

Genes: ELO2, ELO3, IFA38, PHS1, TSC13, OLE1

Subsystem: Biosynthesis of unsaturated fatty acids